Organism: Homo sapiens
Category: Metabolic

## Summary
A triglyceride (TG, triacylglycerol, TAG, or triacylglyceride) is an ester derived from glycerol and three fatty acids. Triglycerides are the main constituents of body fat in humans and other animals, as well as vegetable fat. They are also present in the blood to enable the bidirectional transference of adipose fat and blood glucose from the liver, and are a major component of human skin oils. (Wikipedia) De novo biosynthesis of triglycerides is also known as the phosphatidic acid pathway, and it is mainly associated with the liver and adipose tissue. All membrane-localized enzymes are coloured dark green in the image. First, dihydroxyacetone phosphate (or glycerone phosphate) from glycolysis is used by the cytosolic enzyme glycerol-3-phosphate dehydrogenase [NAD(+)] to synthesize sn-glycerol 3-phosphate. Second, the mitochondrial outer membrane enzyme glycerol-3-phosphate acyltransferase esterifies an acyl-group to the sn-1 position of sn-glycerol 3-phosphate to form 1-acyl-sn-glycerol 3-phosphate (lysophosphatidic acid or LPA). The next three steps are localized to the endoplasmic reticulum membrane. The enzyme 1-acyl-sn-glycerol-3-phosphate acyltransferase converts LPA into phosphatidic acid (1,2-diacyl-sn-glycerol 3-phosphate) by esterifying an acyl-group to the sn-2 position of the glycerol backbone. Next, magnesium-dependent phosphatidate phosphatase catalyzes the conversion of phosphatidic acid into diacylglycerol. Last, the enzyme diacylglycerol O-acyltransferase synthesizes triacylglycerol from diacylglycerol and a fatty acyl-CoA.

## Proteins
Glycerol-3-phosphate acyltransferase 1, mitochondrial (GPAM, Q9HCL2); Glycerol-3-phosphate dehydrogenase [NAD(+)], cytoplasmic (GPD1, P21695); 1-acyl-sn-glycerol-3-phosphate acyltransferase alpha (AGPAT1, Q99943); Diacylglycerol O-acyltransferase 1 (DGAT1, O75907); Phosphatidate phosphatase LPIN1 (LPIN1, Q14693)

## Metabolites
Coenzyme A; DG(i-22:0/8:0/0:0); Dihydroxyacetone phosphate; Glycerol 3-phosphate; Hydrogen Ion; Isodocosanoyl-CoA; Isoeicosanoyl-CoA; LPA(i-22:0/0:0); NAD; NADH; Octanoyl-CoA; PA(i-22:0/8:0); Phosphate; TG(i-22:0/8:0/i-20:0); Water

## Reactions
1. NADH + Dihydroxyacetone phosphate + Hydrogen Ion => NAD + Glycerol 3-phosphate; catalysed by Glycerol-3-phosphate dehydrogenase [NAD(+)], cytoplasmic (GPD1)
2. Isodocosanoyl-CoA + Glycerol 3-phosphate => Coenzyme A + LPA(i-22:0/0:0); catalysed by Glycerol-3-phosphate acyltransferase 1, mitochondrial (GPAM)
3. LPA(i-22:0/0:0) + Octanoyl-CoA => Coenzyme A + PA(i-22:0/8:0); catalysed by 1-acyl-sn-glycerol-3-phosphate acyltransferase alpha (AGPAT1)
4. Water + PA(i-22:0/8:0) => DG(i-22:0/8:0/0:0) + Phosphate; catalysed by Phosphatidate phosphatase LPIN1 (LPIN1)
5. Isoeicosanoyl-CoA + DG(i-22:0/8:0/0:0) => Coenzyme A + TG(i-22:0/8:0/i-20:0); catalysed by Diacylglycerol O-acyltransferase 1 (DGAT1)

## Linked pathways
Glycolysis via Dihydroxyacetone phosphate

## References
PMID 18238778, PMID 21873652, PMID 16214399, PMID 8944226, PMID 24549054, PMID 7772607, PMID 14702039, PMID 17974005

Pathway: De Novo Triacylglycerol Biosynthesis TG(i-22:0/8:0/i-20:0) (SMP0041953, PW042857)